Glycolysis / Gluconeogenesis in an organism or community that the file does not name
Subsystem of P2_E7 (Mvgnu/glyclact), a genome-scale metabolic model of an organism or community that the file does not name. It holds 23 reactions and 27 genes.
The model file names no subsystems; reactions are grouped by the subsystem or pathway that their identifiers have in BiGG, VMH, KEGG or MetaCyc, so a group may be only a fragment of its pathway.

1. Alcohol dehydrogenase (ethanol, NADP), EC 1.1.1.1, 1.1.1.184, 1.1.1.2, 1.1.1.21, 1.1.1.71
   Ethanol + NADP+ <-> Acetaldehyde + H+ + NADPH  (cytosol)
   Genes: HLNFMLOO_02733 or HLNFMLOO_04249

2. Enolase, EC 4.2.1.11
   D-Glycerate 2-phosphate <-> H2O + Phosphoenolpyruvate  (cytosol)
   Genes: HLNFMLOO_02020

3. Pyruvate kinase, EC 2.7.1.40
   ADP + H+ + Phosphoenolpyruvate -> ATP + Pyruvate  (cytosol)
   Genes: HLNFMLOO_00975 or HLNFMLOO_04559

4. Pyruvate dehydrogenase, EC 1.2.1.51, 1.2.4.1, 1.8.1.4, 2.3.1.12
   CoA + NAD+ + Pyruvate -> Acetyl-CoA + CO2 + NADH  (cytosol)
   Genes: HLNFMLOO_00087 or HLNFMLOO_01715 or HLNFMLOO_03222 or HLNFMLOO_03552 or (HLNFMLOO_03222 and HLNFMLOO_03552) or (HLNFMLOO_01715 and HLNFMLOO_03222 and HLNFMLOO_03552)

5. Phosphoenolpyruvate synthase, EC 2.7.9.2
   ATP + H2O + Pyruvate -> AMP + 2 H+ + Phosphoenolpyruvate + Phosphate  (cytosol)
   Genes: HLNFMLOO_04599

6. Glucose-1-phosphatase, EC 3.1.3.10
   D-Glucose 1-phosphate + H2O -> D-Glucose + Phosphate  (cytosol)
   Genes: HLNFMLOO_04302

7. Aldose 1-epimerase (glucose)
   D-Glucose (glc__bD_c) <-> D-Glucose (glc__D_c)  (cytosol)

8. Hexokinase (D-glucose:ATP), EC 2.7.1.1, 2.7.1.2
   ATP + D-Glucose -> ADP + D-Glucose 6-phosphate + H+  (cytosol)
   Genes: HLNFMLOO_01430 or HLNFMLOO_03799

9. Glucose-6-phosphate isomerase, EC 5.3.1.9
   D-Glucose 6-phosphate <-> D-Fructose 6-phosphate  (cytosol)
   Genes: HLNFMLOO_00866

10. Fructose 6-phosphate aldolase, EC 4.1.2
   D-Fructose 6-phosphate <-> Dihydroxyacetone + Glyceraldehyde 3-phosphate  (cytosol)

11. Fructose-bisphosphate aldolase, EC 4.1.2.13
   D-Fructose 1,6-bisphosphate <-> Dihydroxyacetone phosphate + Glyceraldehyde 3-phosphate  (cytosol)
   Genes: HLNFMLOO_00747 or HLNFMLOO_03961

12. Triose-phosphate isomerase, EC 5.3.1.1
   Dihydroxyacetone phosphate <-> Glyceraldehyde 3-phosphate  (cytosol)
   Genes: HLNFMLOO_01541 or HLNFMLOO_03847

13. Glyceraldehyde-3-phosphate dehydrogenase, EC 1.2.1.12, 1.2.1.59
   Glyceraldehyde 3-phosphate + NAD+ + Phosphate <-> 3-Phospho-D-glyceroyl phosphate + H+ + NADH  (cytosol)
   Genes: HLNFMLOO_00464

14. Glyceraldehyde-3-phosphate dehydrogenase (NAD(P)+) (phosphorylating), EC 1.2.1.13, 1.2.1.59
   3-Phospho-D-glyceroyl phosphate + H+ + NADPH -> Glyceraldehyde 3-phosphate + NADP+ + Phosphate  (cytosol)
   Genes: HLNFMLOO_02409

15. Phosphoglycerate kinase, EC 2.7.2.3
   3-Phospho-D-glycerate + ATP <-> 3-Phospho-D-glyceroyl phosphate + ADP  (cytosol)
   Genes: HLNFMLOO_01541

16. Phosphofructokinase, EC 2.7.1.11
   ATP + D-Fructose 6-phosphate -> ADP + D-Fructose 1,6-bisphosphate + H+  (cytosol)
   Genes: HLNFMLOO_00465

17. Fructose-bisphosphatase, EC 3.1.3.11
   D-Fructose 1,6-bisphosphate + H2O -> D-Fructose 6-phosphate + Phosphate  (cytosol)
   Genes: HLNFMLOO_01762

18. Glycine-cleavage complex, EC 1.8.1.4
   Dihydrolipolprotein H2S2X + NAD+ -> H+ + Lipoylprotein S2X + NADH  (cytosol)
   Genes: HLNFMLOO_01715

19. Glucose-1-phosphate adenylyltransferase, EC 2.7.7.27
   ATP + D-Glucose 1-phosphate + H+ -> ADPglucose + Diphosphate  (cytosol)
   Genes: HLNFMLOO_01649

20. Glucokinase
   ATP + D-Glucose -> ADP + Beta D glucose 6 phosphate + H+  (cytosol)
   Genes: HLNFMLOO_03799

21. Phosphoglycerate mutase, EC 5.4.2.1, 5.4.2.11, 5.4.2.12
   D-Glycerate 2-phosphate <-> 3-Phospho-D-glycerate  (cytosol)
   Genes: HLNFMLOO_00731 or HLNFMLOO_01220 or HLNFMLOO_03928

22. 1,4-alpha-glucan branching enzyme (glycogen -> bglycogen), EC 2.4.1.18
   Glycogen C6H10O5 -> Branching glycogen  (cytosol)
   Genes: HLNFMLOO_01652

23. Glycogen debranching enzyme (bglycogen -> glycogen), EC 2.4.1.18
   Branching glycogen -> Glycogen C6H10O5  (cytosol)

Genes: HLNFMLOO_02733, HLNFMLOO_04249, HLNFMLOO_02020, HLNFMLOO_00747, HLNFMLOO_03961, HLNFMLOO_01762, HLNFMLOO_04302, HLNFMLOO_00464, HLNFMLOO_02409, HLNFMLOO_01715, HLNFMLOO_01652, HLNFMLOO_01649, HLNFMLOO_03799, HLNFMLOO_01430, HLNFMLOO_00087, HLNFMLOO_03222, HLNFMLOO_03552, HLNFMLOO_00465, HLNFMLOO_00866, HLNFMLOO_01541, HLNFMLOO_00731, HLNFMLOO_01220, HLNFMLOO_03928, HLNFMLOO_04599, HLNFMLOO_00975, HLNFMLOO_04559, HLNFMLOO_03847